Acylglycerides metabolism in Homo sapiens
Subsystem of blankName (saracardoso/Metabolic_Models), a genome-scale metabolic model of Homo sapiens. It holds 21 reactions and 39 genes.

1. MAR00001, EC 3.1.1.34, 3.1.1.23
   chylomicron → chylomicron remnant + 77243 TAG-chylomicron pool  (extracellular)
   Genes: MGLL or ABHD12 or SDC1 or HSPG2 or ABHD6 or LPL or GPIHBP1
   Evidence: PMID 3942763, 1279089, 5057882, 8728311, 16200213 Closed in the default model.

2. MAR00002, EC 3.1.1.34
   H2O + TAG-chylomicron pool → 1,2-diacylglycerol-chylomicron pool + fatty acid-chylomicron pool  (extracellular)
   Genes: LPL
   KEGG R02250 Closed in the default model.

3. MAR00003, EC 3.1.1.3
   1,2-diacylglycerol-chylomicron pool + H2O → 1-acylglycerol-chylomicron pool + fatty acid-chylomicron pool  (extracellular)
   Genes: PNPLA4 or LIPE or PNPLA3 or LIPG or AADAC or DAGLA or DAGLB or LIPC or CEL or PNLIP or PNPLA2 or LIPF or PNLIPRP1 or PNLIPRP3 or PNLIPRP2
   Evidence: PMID 11040182, 1379598, 11812220, 15224187
   KEGG R02687 Closed in the default model.

4. MAR00005, EC 3.1.1.23
   1-acylglycerol-chylomicron pool + H2O → glycerol + fatty acid-chylomicron pool  (cytosol)
   Genes: MGLL or ABHD12 or ABHD6
   Evidence: PMID 2318975, 15272052, 8526865, 889853, 9341166
   KEGG R01351

5. MAR00449, EC 1.1.5.3
   FAD + sn-glycerol-3-phosphate → DHAP + FADH2  (mitochondria)
   Genes: GPD2
   Evidence: PMID 7821823, 8687421, 8163052
   KEGG R00848; MetaNetX MNXR99875

6. MAR00668, EC 3.1.1.3
   1,2-diacylglycerol-LD-PI pool + H2O → 1-acylglycerol-LD-PI pool + H+ + fatty acid pool  (cytosol)
   Genes: PNPLA4 or LIPE or PNPLA3 or LIPG or AADAC or DAGLA or DAGLB or LIPC or CEL or PNLIP or PNPLA2 or LIPF or PNLIPRP1 or PNLIPRP3 or PNLIPRP2
   Evidence: PMID 11812220, 15224187
   KEGG R02687

7. MAR00683, EC 3.1.1.23
   1-acylglycerol-LD-PI pool + H2O → glycerol + H+ + fatty acid pool  (cytosol)
   Genes: MGLL or ABHD12 or ABHD6
   Evidence: PMID 15272052, 8526865, 889853, 9341166
   KEGG R01351

8. MAR00669, EC 3.1.1.3
   1,2-diacylglycerol-LD-PC pool + H2O → 1-acylglycerol-LD-PC pool + H+ + fatty acid pool  (cytosol)
   Genes: PNPLA4 or LIPE or PNPLA3 or LIPG or AADAC or DAGLA or DAGLB or LIPC or CEL or PNLIP or PNPLA2 or LIPF or PNLIPRP1 or PNLIPRP3 or PNLIPRP2
   Evidence: PMID 11812220, 15224187
   KEGG R02687

9. MAR00680, EC 3.1.1.23
   1-acylglycerol-LD-PC pool + H2O → glycerol + H+ + fatty acid pool  (cytosol)
   Genes: MGLL or ABHD12 or ABHD6
   Evidence: PMID 15272052, 8526865, 889853, 9341166
   KEGG R01351

10. MAR00670, EC 3.1.1.3
   1,2-diacylglycerol-LD-PE pool + H2O → 1-acylglycerol-LD-PE pool + H+ + fatty acid pool  (cytosol)
   Genes: PNPLA4 or LIPE or PNPLA3 or LIPG or AADAC or DAGLA or DAGLB or LIPC or CEL or PNLIP or PNPLA2 or LIPF or PNLIPRP1 or PNLIPRP3 or PNLIPRP2
   Evidence: PMID 11812220, 15224187
   KEGG R02687

11. MAR00681, EC 3.1.1.23
   1-acylglycerol-LD-PE pool + H2O → glycerol + H+ + fatty acid pool  (cytosol)
   Genes: MGLL or ABHD12 or ABHD6
   Evidence: PMID 15272052, 8526865, 889853, 9341166
   KEGG R01351

12. MAR00671, EC 3.1.1.3
   1,2-diacylglycerol-LD-PS pool + H2O → 1-acylglycerol-LD-PS pool + H+ + fatty acid pool  (cytosol)
   Genes: PNPLA4 or LIPE or PNPLA3 or LIPG or AADAC or DAGLA or DAGLB or LIPC or CEL or PNLIP or PNPLA2 or LIPF or PNLIPRP1 or PNLIPRP3 or PNLIPRP2
   Evidence: PMID 11812220, 15224187
   KEGG R02687

13. MAR00682, EC 3.1.1.23
   1-acylglycerol-LD-PS pool + H2O → glycerol + H+ + fatty acid pool  (cytosol)
   Genes: MGLL or ABHD12 or ABHD6
   Evidence: PMID 15272052, 8526865, 889853, 9341166
   KEGG R01351

14. MAR00672, EC 3.1.1.3
   1,2-diacylglycerol-LD-SM pool + H2O → 1-acylglycerol-LD-SM pool + H+ + fatty acid pool  (cytosol)
   Genes: PNPLA4 or LIPE or PNPLA3 or LIPG or AADAC or DAGLA or DAGLB or LIPC or CEL or PNLIP or PNPLA2 or LIPF or PNLIPRP1 or PNLIPRP3 or PNLIPRP2
   Evidence: PMID 11812220, 15224187
   KEGG R02687

15. MAR00684, EC 3.1.1.23
   1-acylglycerol-LD-SM pool + H2O → glycerol + H+ + fatty acid pool  (cytosol)
   Genes: MGLL or ABHD12 or ABHD6
   Evidence: PMID 15272052, 8526865, 889853, 9341166
   KEGG R01351

16. MAR07588, EC 2.3.1.42
   DHAP + acyl-CoA pool → acylglycerone-phosphate + CoA  (cytosol)
   Genes: GNPAT
   KEGG R01013; MetaNetX MNXR97362

17. MAR00604, EC 2.7.1.107
   1,2-diacylglycerol-LD-TAG pool + ATP → ADP + H+ + phosphatidate-LD-TAG pool  (cytosol)
   Genes: DGKG or DGKA or DGKD or DGKH or DGKB or DGKQ or DGKZ or DGKE or DGKI or DGKK
   KEGG R02240 Closed in the default model.

18. MAR00605, EC 2.3.1.20, 2.3.1.22
   1,2-diacylglycerol-LD-TAG pool + acyl-CoA pool → CoA + TAG-LD pool  (cytosol)
   Genes: DGAT2 or MOGAT3 or MOGAT1 or MOGAT2 or DGAT1
   Evidence: PMID 9789033
   KEGG R02251 Closed in the default model.

19. MAR00665, EC 3.1.1.3
   H2O + TAG-LD pool → 1,2-diacylglycerol-LD-TAG pool + H+ + fatty acid pool  (cytosol)
   Genes: PNPLA4 or LIPE or PNPLA3 or LIPG or AADAC or DAGLA or DAGLB or LIPC or CEL or PNLIP or PNPLA2 or LIPF or PNLIPRP1 or PNLIPRP3 or PNLIPRP2
   Evidence: PMID 11812220, 15224187
   KEGG R02250 Closed in the default model.

20. MAR00667, EC 3.1.1.3
   1,2-diacylglycerol-LD-TAG pool + H2O → 1-acylglycerol-LD-TG1 pool + H+ + fatty acid pool  (cytosol)
   Genes: PNPLA4 or LIPE or PNPLA3 or LIPG or AADAC or DAGLA or DAGLB or LIPC or CEL or PNLIP or PNPLA2 or LIPF or PNLIPRP1 or PNLIPRP3 or PNLIPRP2
   Evidence: PMID 11812220, 15224187
   KEGG R02687

21. MAR00679, EC 3.1.1.23
   1-acylglycerol-LD-TG1 pool + H2O → glycerol + H+ + fatty acid pool  (cytosol)
   Genes: MGLL or ABHD12 or ABHD6
   Evidence: PMID 15272052, 8526865, 889853, 9341166
   KEGG R01351